One subsystem of KBase model GCF_000148645.1, a genome-scale metabolic model of Ferrimonas balearica DSM 9799: 7 reactions and 4 genes.
The model file names no subsystems; reactions are grouped by the subsystem or pathway that their identifiers have in BiGG, VMH, KEGG or MetaCyc, so a group may be only a fragment of its pathway.

reaction | equation | compartment | EC | gene rule | PMID
Undecaprenyl-diphosphate phosphohydrolase | H2O + Bactoprenyl diphosphate -> Phosphate + 2 H+ + Undecaprenylphosphate | cytosol | 3.6.1.27 | FBAL_RS16710 | -
UDPMurAc(oyl-L-Ala-D-gamma-Glu-L-Lys-D-Ala-D-Ala):undecaprenyl-phosphate phospho-N-acetylmuramoyl-pentapeptide-transferase | Undecaprenylphosphate + UDPMurAc(oyl-L-Ala-D-gamma-Glu-L-Lys-D-Ala-D-Ala) <-> UMP + MurAc(oyl-L-Ala-D-gamma-Glu-L-Lys-D-Ala-D-Ala)-diphospho- undecaprenol | cytosol | 2.7.8.13 | mraY [FBAL_RS01815] | -
UDP-N-acetylmuramoyl-L-alanyl-gamma-D-glutamyl-meso-2,6-diaminopimeloyl-D-alanyl-D-alanine:undecaprenyl-phosphate phospho-N-acetylmuramoyl-pentapeptide-transferase | Undecaprenylphosphate + UDP-N-acetylmuramoyl-L-alanyl-D-glutamyl-6-carboxy-L-lysyl-D-alanyl- D-alanine <-> UMP + Undecaprenyl-diphospho-N-acetylmuramoyl-L-alanyl-D-glutamyl-meso-2-6-diaminopimeloyl-D-alanyl-D-alanine | cytosol | 2.7.8.13 | mraY [FBAL_RS01815] | -
UDP-N-acetyl-D-glucosamine:undecaprenyl-diphospho-N-acetylmuramoyl-L-alanyl-gamma-D-glutamyl-meso-2,6-diaminopimeloyl-D-alanyl-D-alanine 4-beta-N-acetylglucosaminlytransferase | UDP-N-acetylglucosamine + Undecaprenyl-diphospho-N-acetylmuramoyl-L-alanyl-D-glutamyl-meso-2-6-diaminopimeloyl-D-alanyl-D-alanine <-> UDP + Undecaprenyl-diphospho-N-acetylmuramoyl--N-acetylglucosamine-L-ala-D-glu-meso-2-6-diaminopimeloyl-D-ala-D-ala | cytosol | 2.4.1.227 | murG [FBAL_RS01830] | -
Undecaprenyl-diphospho-N-acetylmuramoyl-(N-acetylglucosamine)- | ATP + NH3 + Undecaprenyl-diphospho-N-acetylmuramoyl--N-acetylglucosamine-L-ala-D-glu-meso-2-6-diaminopimeloyl-D-ala-D-ala -> ADP + Phosphate + H+ + Undecaprenyl-diphospho-N-acetylmuramoyl-(N-acetylglucosamine)-L-alanyl-D-glutaminyl-meso-2,6-diaminopimeloyl-D-alanyl-D-alanine | cytosol | 6.3.1.2 | glnA [FBAL_RS00490] | -
UDP-N-acetyl-D-glucosamine:N-acetyl-alpha-D-muramyl(oyl-L-Ala-gamma-D-Glu-L-Lys-D-Ala-D-Ala)-diphosphoundecaprenol 4-beta-N-acetylglucosaminlytransferase | UDP-N-acetylglucosamine + MurAc(oyl-L-Ala-D-gamma-Glu-L-Lys-D-Ala-D-Ala)-diphospho- undecaprenol <-> UDP + Undecaprenyl-diphospho-N-acetylmuramoyl-(N-acetylglucosamine)-L-alanyl-gamma-D-glutamyl-L-lysyl-D-alanyl-D-alanine | cytosol | 2.4.1.227 | murG [FBAL_RS01830] | -
Undecaprenyl-diphospho-N-acetylmuramoyl-(N-acetylglucosamine)-L-alanyl-gamma-D-glutamyl-L-lysyl-D-alanyl-D-alanine:ammonia ligase (ADP-forming) | ATP + NH3 + Undecaprenyl-diphospho-N-acetylmuramoyl-(N-acetylglucosamine)-L-alanyl-gamma-D-glutamyl-L-lysyl-D-alanyl-D-alanine -> ADP + Phosphate + H+ + Undecaprenyl-diphospho-N-acetylmuramoyl-(N-acetylglucosamine)-L-alanyl-D-isoglutaminyl-L-lysyl-D-alanyl-D-alanine | cytosol | 6.3.5.- | glnA [FBAL_RS00490] | -

Genes: murG, mraY, glnA, FBAL_RS16710

Subsystem: Peptidoglycan biosynthesis